De Novo Triacylglycerol Biosynthesis TG(22:0/i-16:0/21:0) (PW163193)

Organism: Bos taurus
Category: Metabolic
Propagated by homology from PW037507

Description:
A triglyceride (TG, triacylglycerol, TAG, or triacylglyceride) is an ester derived from glycerol and three fatty acids. Triglycerides are the main constituents of body fat in humans and other animals, as well as vegetable fat. They are also present in the blood to enable the bidirectional transference of adipose fat and blood glucose from the liver, and are a major component of human skin oils. (Wikipedia) De novo biosynthesis of triglycerides is also known as the phosphatidic acid pathway, and it is mainly associated with the liver and adipose tissue. All membrane-localized enzymes are coloured dark green in the image. First, dihydroxyacetone phosphate (or glycerone phosphate) from glycolysis is used by the cytosolic enzyme glycerol-3-phosphate dehydrogenase [NAD(+)] to synthesize sn-glycerol 3-phosphate. Second, the mitochondrial outer membrane enzyme glycerol-3-phosphate acyltransferase esterifies an acyl-group to the sn-1 position of sn-glycerol 3-phosphate to form 1-acyl-sn-glycerol 3-phosphate (lysophosphatidic acid or LPA). The next three steps are localized to the endoplasmic reticulum membrane. The enzyme 1-acyl-sn-glycerol-3-phosphate acyltransferase converts LPA into phosphatidic acid (1,2-diacyl-sn-glycerol 3-phosphate) by esterifying an acyl-group to the sn-2 position of the glycerol backbone. Next, magnesium-dependent phosphatidate phosphatase catalyzes the conversion of phosphatidic acid into diacylglycerol. Last, the enzyme diacylglycerol O-acyltransferase synthesizes triacylglycerol from diacylglycerol and a fatty acyl-CoA.

Proteins:
Glycerol-3-phosphate dehydrogenase [NAD(+)], cytoplasmic (GPD1, Q5EA88)

Metabolites:
Coenzyme A; DG(22:0/i-16:0/0:0); Dihydroxyacetone phosphate; Docosanoyl-CoA; Glycerol 3-phosphate; Heneicosanoyl-CoA; Hydrogen Ion; Isohexadecanoyl-CoA; LysoPA(22:0/0:0); NAD; NADH; PA(22:0/i-16:0); Phosphate; TG(22:0/i-16:0/21:0); Water

Reactions among these elements:
1. Dihydroxyacetone phosphate + NADH => Glycerol 3-phosphate + NAD; catalysed by Glycerol-3-phosphate dehydrogenase [NAD(+)], cytoplasmic (GPD1)
2. Docosanoyl-CoA + Glycerol 3-phosphate => Coenzyme A + LysoPA(22:0/0:0); catalysed by Glycerol-3-phosphate acyltransferase (GNPAT)
3. LysoPA(22:0/0:0) + Isohexadecanoyl-CoA => Coenzyme A + PA(22:0/i-16:0); catalysed by 1-Acyl-sn-glycerol-3-phosphate acyltransferase (AGPAT1)
4. PA(22:0/i-16:0) + Water => DG(22:0/i-16:0/0:0) + Phosphate; catalysed by Phosphatidate phosphatase
5. DG(22:0/i-16:0/0:0) + Heneicosanoyl-CoA => TG(22:0/i-16:0/21:0) + Coenzyme A; catalysed by Diacylglycerol O-acyltransferase